Path2Models BMID000000141673: Glyoxylate and dicarboxylate metabolism
Organism: Brucella abortus A13334
26 reactions and 33 genes.
The model assigns no subsystems; reactions are grouped by the KEGG pathway of their KEGG reaction, so a group may be only a fragment of its pathway. Arrows are two-way because the pipeline did not curate directions.

reaction | equation | compartment | EC | gene rule | PMID
isocitrate hydro-lyase (cis-aconitate-forming) | H2O + cis-aconitate(3-) <-> isocitrate(3-) | intracellular | 4.2.1.3 | BAA13334_I00325 | -
isocitrate glyoxylate-lyase (succinate-forming) | isocitrate(3-) <-> succinate(2-) + glyoxylate | intracellular | 4.1.3.1 | BAA13334_I01395 | -
acetyl-CoA:glyoxylate C-acetyltransferase (thioester-hydrolysing, carboxymethyl-forming) | H2O + acetyl-CoA(4-) + glyoxylate <-> H(+) + CoA + (S)-malate | intracellular | 2.3.3.9, 4.1.3.2 | BAA13334_I01348 | -
(S)-malate:NAD+ oxidoreductase | H(+) + NADH(2-) + oxaloacetate <-> NAD(+) + (S)-malate | intracellular | 1.1.1.299, 1.1.1.37, 1.1.1.38 | BAA13334_I00906 | -
D-Glycerate:NAD+ 2-oxidoreductase | H(+) + NADH(2-) + 3-hydroxypyruvate <-> D-glycerate + NAD(+) | intracellular | 1.1.1.26, 1.1.1.29, 1.1.1.79, 1.1.1.81 | BAA13334_I00467 or BAA13334_I03351 | -
D-Glycerate:NADP+ 2-oxidoreductase | H(+) + 3-hydroxypyruvate + NADPH <-> D-glycerate + NADP(+) | intracellular | 1.1.1.79, 1.1.1.81, 1.1.1.92 | BAA13334_I00467 or BAA13334_I03351 | -
glycolate:NADP+ oxidoreductase | H(+) + NADPH + glyoxylate <-> glycolate + NADP(+) | intracellular | 1.1.1.26, 1.1.1.79 | BAA13334_I00467 or BAA13334_II00491 or BAA13334_II00493 or BAA13334_II00495 | -
Glycolate:oxygen 2-oxidoreductase | hydrogen peroxide + glyoxylate <-> glycolate + dioxygen | intracellular | 1.1.3.-, 1.1.3.15 | BAA13334_II00491 or BAA13334_II00493 or BAA13334_II00495 or BAA13334_I00467 | -
2-Phosphoglycolate phosphohydrolase | H2O + 2-phosphonatoglycolate(3-) <-> glycolate + phosphate | intracellular | 3.1.3.18 | BAA13334_I02365 or BAA13334_I02376 or BAA13334_I03462 | -
Glycolate:NAD+ oxidoreductase | H(+) + NADH(2-) + glyoxylate <-> glycolate + NAD(+) | intracellular | 1.1.1.26, 1.1.1.29, 1.1.1.79 | BAA13334_I00467 or BAA13334_II00491 or BAA13334_II00493 or BAA13334_II00495 | -
glycolate:acceptor 2-oxidoreductase | AH2 + glyoxylate <-> glycolate + an oxidized electron acceptor | intracellular | 1.1.99.14 | BAA13334_I00467 or BAA13334_II00491 or BAA13334_II00493 or BAA13334_II00495 | -
glycine synthase | glycine + (6S)-5,6,7,8-tetrahydrofolate + NAD(+) <-> NADH(2-) + CO(2) + NH4(+) + (6R)-5,10-methylenetetrahydrofolate | intracellular | 1.4.4.2, 1.8.1.4, 2.1.2.10 | BAA13334_II01034 or BAA13334_II01033 | -
5,10-Methylenetetrahydrofolate:glycine hydroxymethyltransferase | (6R)-5,10-methylenetetrahydrofolate + H2O + glycine <-> L-serine + (6S)-5,6,7,8-tetrahydrofolate | intracellular | 2.1.2.1 | BAA13334_I02747 or BAA13334_II01033 | -
L-Serine:glyoxylate aminotransferase | L-serine + glyoxylate <-> glycine + 3-hydroxypyruvate | intracellular | 2.6.1.45 | BAA13334_I02747 | -
hydroxypyruvate aldose-ketose-isomerase | 3-hydroxypyruvate <-> 2-hydroxy-3-oxopropanoate | intracellular | 5.3.1.22 | BAA13334_II00439 | -
10-Formyltetrahydrofolate amidohydrolase | H2O + 10-formyltetrahydrofolate(2-) <-> H(+) + formate + (6S)-5,6,7,8-tetrahydrofolate | intracellular | 3.5.1.10 | BAA13334_II00750 | -
L-Glutamate:ammonia ligase (ADP-forming) | H(+) + L-glutamine zwitterion + ADP + phosphate <-> NH4(+) + ATP + L-glutamate | intracellular | 6.3.1.2 | BAA13334_I02373 or BAA13334_II00967 or BAA13334_II01024 or BAA13334_II01566 | -
hydrogen-peroxide:hydrogen-peroxide oxidoreductase | 2 H2O + dioxygen <-> 2 hydrogen peroxide | intracellular | 1.11.1.21, 1.11.1.6 | BAA13334_II01546 | -
4-hydroxy-2-oxoglutarate glyoxylate-lyase (pyruvate-forming) | pyruvate + glyoxylate <-> 4-hydroxy-2-oxoglutarate(2-) | intracellular | 4.1.1.3, 4.1.2.14, 4.1.3.16 | BAA13334_II00346 | -
citrate hydro-lyase (cis-aconitate-forming) | H2O + cis-aconitate(3-) <-> citrate | intracellular | 4.2.1.3, 4.2.1.4 | BAA13334_I00325 | -
acetyl-CoA:oxaloacetate C-acetyltransferase (thioester-hydrolysing) | H2O + acetyl-CoA(4-) + oxaloacetate <-> H(+) + CoA + citrate | intracellular | 2.3.3.1, 2.3.3.3, 4.1.3.7 | BAA13334_I02143 or BAA13334_II00476 or BAA13334_II00798 | -
Acetyl-CoA:acetyl-CoA C-acetyltransferase | CoA + acetoacetyl-CoA(4-) <-> 2 acetyl-CoA(4-) | intracellular | 2.3.1.16, 2.3.1.9 | BAA13334_I01150 or BAA13334_II00925 or BAA13334_II01454 | -
(R)-Methylmalonyl-CoA CoA-carbonylmutase | succinyl-CoA(5-) <-> (R)-methylmalonyl-CoA(5-) | intracellular | 5.4.99.2 | BAA13334_I02074 | -
Methylmalonyl-CoA epimerase | (R)-methylmalonyl-CoA(5-) <-> (S)-methylmalonyl-CoA(5-) | intracellular | 5.1.99.1 | BAA13334_I02663 | -
Propanoyl-CoA:carbon-dioxide ligase (ADP-forming) | H(+) + (S)-methylmalonyl-CoA(5-) + ADP + phosphate <-> ATP + bicarbonate + propionyl-CoA(4-) | intracellular | 6.4.1.3 | BAA13334_I02076 or BAA13334_I02079 | -
(2S)-ethylmalonyl-CoA epimerase | (2S)-ethylmalonyl-CoA <-> (S)-ethylmalonyl-CoA | intracellular | 5.1.99.1 | BAA13334_I02663 | -

Genes: BAA13334_I00325, BAA13334_I02143, BAA13334_II00476, BAA13334_II00798, BAA13334_I00906, BAA13334_I01150, BAA13334_II00925, BAA13334_II01454, BAA13334_I02373, BAA13334_II00967, BAA13334_II01024, BAA13334_II01566, BAA13334_I02747, BAA13334_II01033, BAA13334_I00467, BAA13334_I03351, BAA13334_I02074, BAA13334_I02663, BAA13334_I02076, BAA13334_I02079, BAA13334_I01348, BAA13334_II00439, BAA13334_II00346, BAA13334_I01395, BAA13334_II00750, BAA13334_II00491, BAA13334_II00493, BAA13334_II00495, BAA13334_I02365, BAA13334_I02376, BAA13334_I03462, BAA13334_II01034, BAA13334_II01546